AGORA2 Methyloversatilis universalis Fam50001, a genome-scale metabolic model of Methyloversatilis universalis Fam50001: subsystems with one or two reactions
Reactions are grouped by the subsystem they have in other AGORA2 strains.

Ascorbate and aldarate metabolism
1. 2-Dehydro-3-deoxy-L-arabinonate hydro-lyase (2DDPENTHL), EC 4.2.1.43
   2-Dehydro-3-deoxy-L-pentonate → 2,5-Dioxopentanoate + H2O  (cytoplasm)
   Genes: g.216519.CDS.392
2. galactarate dehydratase (GALCTD), EC 4.2.1.42
   D-Galactarate → 5-Dehydro-4-deoxy-D-glucarate + H2O  (cytoplasm)
   Genes: g.216519.CDS.995 or g.216519.CDS.996

Benzoate degradation
1. 4-oxalocrotonate tautomerase (2HMCOXT), EC 5.3.2.6
   2-Hydroxymuconate ⇌ 4-Oxalocrotonate  (cytoplasm)
   Genes: g.216519.CDS.2850
2. 4-carboxymuconolactone decarboxylase (CMLDC), EC 4.1.1.44
   2-Carboxy-2,5-dihydro-5-oxofuran-2-acetate + H+ → 5-Oxo-4,5-dihydrofuran-2-acetate + CO2  (cytoplasm)
   Genes: g.216519.CDS.3103

Transport, extracellular
1. Benzamide diffusion extracellular to periplasm (BZAMtex)
   Benzamide [extracellular] ⇌ Benzamide [periplasm]

Nucleotide sugar metabolism
1. Glucose-1-Phosphate Thymidylyltransferase (G1PTT), EC 2.7.7.24
   dTTP + D-Glucose 1-phosphate + H+ → dTDP-glucose(2-) + Diphosphate  (cytoplasm)
   Genes: g.216519.CDS.2214 or g.216519.CDS.528
2. DTDPglucose 4, 6-Dehydratase (TDPGDH), EC 4.2.1.46
   dTDP-glucose(2-) → dTDP-4-dehydro-6-deoxy-alpha-D-glucose(2-) + H2O  (cytoplasm)
   Genes: g.216519.CDS.995 or g.216519.CDS.996

tRNA Charging
1. glutamyl-tRNA reductase (GLUTRR), EC 1.2.1.70
   L-Glutamyl-tRNA(Glu) + H+ + NADPH → L-Glutamate 1-semialdehyde + NADP+ + tRNA (Glu)  (cytoplasm)
   Genes: g.216519.CDS.2377
2. Glutamyl-tRNA synthetase (GLUTRS), EC 6.1.1.17
   ATP + L-glutamate + tRNA (Glu) → AMP + L-Glutamyl-tRNA(Glu) + Diphosphate  (cytoplasm)
   Genes: g.216519.CDS.2672

Tetrahydrobiopterin metabolism
1. GTP Cyclohydrolase I (GTPCI), EC 3.5.4.16
   GTP + H2O → 7,8-dihydroneopterin 3-triphosphate(4-) + Formate + H+  (cytoplasm)
   Genes: g.216519.CDS.3675 or g.216519.CDS.3185
2. Tetrahydrobiopterin-4A-Carbinolamine Dehydratase (THBPT4ACAMDASE)
   4a-hydroxytetrahydrobiopterin → 6,7-dihydrobiopterin + H2O  (cytoplasm)
   Genes: g.216519.CDS.789 or g.216519.CDS.889

Miscellaneous
1. Carboxylic Acid Dissociation (H2CO3D), EC 4.2.1.1
   CO2 + H2O ⇌ H+ + Bicarbonate  (cytoplasm)
   Genes: g.216519.CDS.1074 or g.216519.CDS.3227 or g.216519.CDS.3726
2. Peroxidase (Multiple Substrates) (PRDX), EC 1.11.1.21, 1.11.1.6, 1.11.1.7
   Hydrogen peroxide + methanol → formaldehyde + 2 H2O  (cytoplasm)
   Genes: g.216519.CDS.499 or g.216519.CDS.565 or g.216519.CDS.499

Drug metabolism
1. H+/K+ Gastric/Non-Gastric P-ATPase And ABC ATPase, periplasmatic (HKtpp), EC 3.6.3.10, 3.6.3.12
   ATP [cytoplasm] + H2O [cytoplasm] + potassium [periplasm] → ADP [cytoplasm] + H+ [periplasm] + potassium [cytoplasm] + phosphate [cytoplasm]
2. NAD(P) transhydrogenase, periplasmatic (THD2pp), EC 1.6.1.1
   2 H+ [periplasm] + NADH [cytoplasm] + NADP+ [cytoplasm] → 2 H+ [cytoplasm] + NAD+ [cytoplasm] + NADPH [cytoplasm]

Biosynthesis of siderophore group nonribosomal peptides
1. isochorismatase (ICHORT), EC 3.3.2.1
   H2O + Isochorismate → 2,3-Dihydro-2,3-dihydroxybenzoate + Pyruvate  (cytoplasm)
   Genes: g.216519.CDS.529 or g.216519.CDS.1131

Taurine and hypotaurine metabolism
1. 3-Sulfoalanine Carboxy-Lyase (LCYSTCBOXL), EC 4.1.1.15, 4.1.1.29
   L-cysteate(1-) + H+ → CO2 + Taurine  (cytoplasm)
   Genes: g.216519.CDS.3391

CoA catabolism
1. (R)-Pantetheine Amidohydrolase (PNTEH), EC 3.5.1.92
   H2O + pantetheine → cysteaminium + (R)-Pantothenate  (cytoplasm)
   Genes: g.216519.CDS.1417

Oxidative phosphorylation
1. Inorganic Diphosphatase (PPA), EC 3.6.1.1
   H2O + Diphosphate → H+ + 2 phosphate  (cytoplasm)
   Genes: g.216519.CDS.13

Carbon fixation in photosynthetic organisms
1. D-Ribulose 1,5-bisphosphate carboxy-lyase (dimerizing) (RBPC), EC 4.1.1.39
   CO2 + H2O + D-Ribulose 1,5-bisphosphate ⇌ 2 3-Phospho-D-glycerate + 2 H+  (cytoplasm)
   Genes: g.216519.CDS.2375 or g.216519.CDS.2121
2. Sedoheptulose 1,7-bisphosphate 1-phosphohydrolase (S17BPH)
   H2O + Sedoheptulose 1,7-bisphosphate → phosphate + Sedoheptulose 7-phosphate  (cytoplasm)
   Genes: g.216519.CDS.3445

Vitamin A metabolism
1. Retinol Dehydrogenase (All-Trans) (RDH1), EC 1.1.1.1, 1.1.1.105
   NAD+ + All-trans-Retinol ⇌ H+ + NADH + All-trans-Retinal  (cytoplasm)
   Genes: g.216519.CDS.2192 or g.216519.CDS.3518 or g.216519.CDS.1120

Selenoamino acid metabolism
1. Se-Adenosylselenohomocysteine Hydrolase (SEAHCYSHYD), EC 3.3.1.1
   H2O + Se-Adenosylselenohomocysteine → Adenosine + Selenohomocysteine  (cytoplasm)
   Genes: g.216519.CDS.1131 or g.216519.CDS.529
2. Selenophosphate Synthase (SELNPS), EC 2.7.9.3
   ATP + H2O + Selenide → AMP + phosphate + Selenophosphate  (cytoplasm)
   Genes: g.216519.CDS.1848

Naphthalene degradation
1. Acetyl-CoA:acetoacetyl-CoA transferase, alpha subunit (EC 2.8.3.8) (SNCOAT), EC 2.8.3.-
   Naphthyl-2-methyl-succinic acid + Succinyl-CoA ⇌ Naphthyl-2-methyl-succinyl-CoA + Succinate  (cytoplasm)
   Genes: unknown gene and g.216519.CDS.234

Steroid metabolism
1. Steryl-Sulfatase (STS1), EC 3.1.6.2
   3beta-hydroxyandrost-5-en-17-one 3-sulfate(1-) + H2O → 3beta-hydroxyandrost-5-en-17-one + H+ + sulfate  (cytoplasm)
   Genes: g.216519.CDS.2465

Bile acid synthesis
1. Alcohol Dehydrogenase Bile Acid Biosynthesis (r0739)
   NAD+ + 5beta-cholestane-3alpha,7alpha,26-triol ⇌ H+ + NADH + 3alpha,7alpha-dihydroxy-5beta-cholestan-26-al  (cytoplasm)
   Genes: g.216519.CDS.3518 or g.216519.CDS.2192 or g.216519.CDS.1120